KBase model GCF_001444425.1: Histidine metabolism
Organism: Pseudohongiella spirulinae
11 reactions and 12 genes.
The model file names no subsystems; reactions are grouped by the subsystem or pathway that their identifiers have in BiGG, VMH, KEGG or MetaCyc, so a group may be only a fragment of its pathway.

1. 5-Amino-2-oxopentanoate:2-oxoglutarate aminotransferase (rxn02320_c0), EC 2.6.1.9
   2-Oxoglutarate + L-histidinol-phosphate <=> L-Glutamate + imidazole acetol-phosphate  (cytosol)
   Genes: PS2015_RS04960

2. 1-(5-phospho-D-ribosyl)-ATP:diphosphate phospho-alpha-D-ribosyl-transferase (rxn00789_c0), EC 2.4.2.17
   ATP + PRPP => PPi + H+ + Phosphoribosyl-ATP  (cytosol)
   Genes: PS2015_RS11660 or PS2015_RS13030

3. Phosphoribosyl-ATP pyrophosphohydrolase (rxn02834_c0), EC 3.6.1.31
   H2O + Phosphoribosyl-ATP => PPi + 2 H+ + Phosphoribosyl-AMP  (cytosol)
   Genes: PS2015_RS02480 and PS2015_RS02475

4. 1-(5-phospho-D-ribosyl)-AMP 1,6-hydrolase (rxn02835_c0), EC 3.5.4.19
   H2O + Phosphoribosyl-AMP <=> phosphoribosylformiminoaicar-phosphate  (cytosol)
   Genes: PS2015_RS02480 and PS2015_RS02475

5. N-(5'-Phospho-D-ribosylformimino)-5-amino-1- (5''-phospho-D-ribosyl)-4-imidazolecarboxamide ketol-isomerase (rxn03175_c0), EC 5.3.1.16
   H+ + phosphoribosylformiminoaicar-phosphate <=> phosphoribulosylformimino-AICAR-phosphate  (cytosol)
   Genes: PS2015_RS02265

6. Imidazole-glycerol-3-phosphate synthase (rxn03135_c0), EC 2.4.2.-, 4.1.3.-, 4.3.2.10
   L-Glutamine + phosphoribulosylformimino-AICAR-phosphate => L-Glutamate + 2 H+ + D-erythro-imidazol-glycerol-phosphate + AICAR  (cytosol)
   Genes: PS2015_RS02270 and PS2015_RS02260

7. D-erythro-1-(Imidazol-4-yl)glycerol 3-phosphate hydro-lyase (rxn02473_c0), EC 4.2.1.19
   D-erythro-imidazol-glycerol-phosphate => H2O + imidazole acetol-phosphate  (cytosol)
   Genes: PS2015_RS02255

8. L-Histidinol-phosphate phosphohydrolase (rxn02160_c0), EC 3.1.3.15
   H2O + L-histidinol-phosphate => Phosphate + L-Histidinol  (cytosol)
   Genes: PS2015_RS00030

9. L-Histidinol:NAD+ oxidoreductase (rxn02159_c0), EC 1.1.1.23
   NAD + L-Histidinol <=> NADH + H+ + L-Histidinal  (cytosol)
   Genes: PS2015_RS11655

10. L-Histidinal:NAD+ oxidoreductase (rxn00863_c0), EC 1.1.1.23
   H2O + NAD + L-Histidinal => NADH + 2 H+ + L-Histidine  (cytosol)
   Genes: PS2015_RS11655

11. Imidazole acetaldehyde:NAD+ oxidoreductase (rxn02853_c0), EC 1.2.1.3
   H2O + NAD + Imidazole acetaldehyde => NADH + 2 H+ + 4-Imidazoleacetate  (cytosol)
   Genes: PS2015_RS02735